MGYG000309618.gff (ParkinsonLab/ChickenGIT_modeling): acetate conversion to acetyl-CoA
Organism: an organism or community that the file does not name
3 reactions.

1. Acetate:CoA ligase (AMP-forming) (rxn00175_c0), EC 6.2.1.1
   ATP + CoA + Acetate => H+ + AMP + PPi + Acetyl-CoA  (cytosol)
   KEGG R00235; MetaNetX MNXR95413

2. ATP:acetate adenylyltransferase (rxn00226_c0), EC 6.2.1.1
   ATP + Acetate => PPi + Acetyl adenylate  (cytosol)
   KEGG R00316; MetaNetX MNXR105307

3. acetyl adenylate:CoA acetyltransferase (rxn00176_c0), EC 6.2.1.1
   CoA + Acetyl adenylate => H+ + AMP + Acetyl-CoA  (cytosol)
   KEGG R00236; MetaNetX MNXR105304